AGORA2 Streptococcus pneumoniae ATCC 700669: Plant polysaccharide degradation
Organism: Streptococcus pneumoniae ATCC 700669
8 reactions and 1 gene.

- H2O + Melibiose -> D-Galactose + D-glucose in the cytosol. a-galactosidase (melibiose) (EC 3.2.1.22), encoded by SPN23F_RS09670.
- H2O + Stachyose <-> D-Galactose + Raffinose in the cytosol. a-galactosidase (stachyose) (EC 3.2.1.22), encoded by SPN23F_RS09670.
- H2O + Raffinose -> D-Galactose + Sucrose in the cytosol. Raffinose galactohydrolase (EC 3.2.1.22), encoded by SPN23F_RS09670.
- H2O + Sucrose -> D-Fructose + D-glucose in the cytosol. sucrose hydrolyzing enzyme (EC 3.2.1.26), no gene assigned.
- 29 H2O + Chicory inulin -> 29 D-Fructose + D-glucose in the cytosol. Inulin degradation by beta-2->1-fructanase, no gene assigned.
- 2 H2O + Kestose (2 fru, 1 glc inulin-type fructo-oligosaccharide) -> 2 D-Fructose + D-glucose in the extracellular space. Beta-2-1 fructan degradation, extracellular (EC 3.2.1.65), no gene assigned.
- 4 H2O + Kestopentaose (4 fru, 1 glc inulin-type fructo-oligosaccharide) -> 4 D-Fructose + D-glucose in the extracellular space. Beta-2-1 fructan degradation, extracellular (EC 3.2.1.65), no gene assigned.
- 3 H2O + Kestotetraose (3 fru, 1 glc inulin-type fructo-oligosaccharide) -> 3 D-Fructose + D-glucose in the extracellular space. Beta-2-1 fructan degradation, extracellular (EC 3.2.1.65), no gene assigned.